One subsystem of Empty model structure (qLSLab/integrate), a genome-scale metabolic model of Homo sapiens: 14 reactions and 22 genes.
The model file names no subsystems; reactions are grouped by the subsystem or pathway that their identifiers have in BiGG, VMH, KEGG or MetaCyc, so a group may be only a fragment of its pathway.

1. ACLY, EC 2.3.3.8, 4.1.3.6
   ATPc + citratec + CoAc => acetylCoAc + ADPc + OAAc + Pic  (cytosol)
   Genes: ACLY

2. MDH1, EC 1.1.1.299, 1.1.1.37
   malatec + NADc <=> Hc + NADHc + OAAc  (cytosol)
   Genes: MDH1 or MDH1B

3. FH2, EC 4.2.1.2
   fumaratec + H2Oc <=> malatec  (cytosol)
   Genes: FH

4. cACO, EC 4.2.1.3
   citratec => isocitratec  (cytosol)
   Genes: ACO1

5. IDH1, EC 1.1.1.42
   isocitratec + NADPc => AKGc + CO2c + NADPHc  (cytosol)
   Genes: IDH1

6. CS, EC 2.3.3.1, 2.3.3.16, 2.3.3.3
   acetylCoAm + H2Om + OAAm => citratem + CoAm + Hm  (mitochondrium)
   Genes: CS

7. mACO, EC 4.2.1.3
   citratem <=> isocitratem  (mitochondrium)
   Genes: ACO2 or ACO1

8. IDH3, EC 1.1.1.286, 1.1.1.41
   isocitratem + NADm => AKGm + CO2m + NADHm  (mitochondrium)
   Genes: IDH3G and IDH3B and IDH3A

9. IDH2, EC 1.1.1.42
   isocitratem + NADPm <=> AKGm + CO2m + NADPHm  (mitochondrium)
   Genes: IDH2

10. AKGDH, EC 1.2.1.52, 1.2.4.2, 1.8.1.4
   AKGm + CoAm + NADm => CO2m + NADHm + succinylCoAm  (mitochondrium)
   Genes: DLD and OGDH and DLST

11. MDH2, EC 1.1.1.299, 1.1.1.37
   malatem + NADm <=> Hm + NADHm + OAAm  (mitochondrium)
   Genes: MDH2

12. SCS, EC 6.2.1.4
   GDPm + Pim + succinylCoAm <=> CoAm + GTPm + succinatem  (mitochondrium)
   Genes: SUCLG1 and SUCLG2

13. SDH, EC 1.3.5.1
   FADm + succinatem => FADH2m + fumaratem  (mitochondrium)
   Genes: SDHA and SDHB and SDHC and SDHD

14. FH1, EC 4.2.1.2
   fumaratem + H2Om <=> malatem  (mitochondrium)
   Genes: FH

Genes: CS, ACO2, ACO1, IDH3G, IDH3B, IDH3A, IDH2, DLD, OGDH, DLST, SUCLG1, SUCLG2, SDHA, SDHB, SDHC, SDHD, FH, MDH2, ACLY, MDH1, MDH1B, IDH1

Subsystem: Citric Acid Cycle